28035.9 (emmamglass/PATHGENN): Amino sugar and nucleotide sugar metabolism
Organism: Staphylococcus lugdunensis
18 reactions and 21 genes.
The model file names no subsystems; reactions are grouped by the subsystem or pathway that their identifiers have in BiGG, VMH, KEGG or MetaCyc, so a group may be only a fragment of its pathway.
Identifiers like slg:SLGD_00269 are KEGG genes, often of other species, which seem to stand in for this genome's matching genes.

1. N-Acetylneuraminate pyruvate-lyase (N-acetyl-D-mannosamine-forming) (rxn15267_c), EC 4.1.3.3
   5-acetamido-3,5-dideoxy-D-glycero-beta-D-galacto-non-2-ulopyranosonate <-> N-Acetyl-D-mannosamine + Pyruvate  (cytosol)
   Genes: slg:SLGD_00269

2. chitobiose N-acetylglucosaminohydrolase (rxn15005_c), EC 3.2.1.52
   Chitobiose + H2O <-> 2 N-Acetyl-beta-D-glucosamine  (cytosol)
   Genes: sln:SLUG_00250

3. Protein-N(pai)-phosphohistidine:sugar N(pai)-phosphotransferase (rxn15535_c), EC 2.7.1.69
   N-Acetyl-beta-D-glucosamine + Protein N-pros-phosphohistidine <-> N-Acetyl-D-glucosamine 6-phosphate + Protein histidine  (cytosol)
   Genes: sln:SLUG_12030

4. N-Acetyl-D-glucosamine-6-phosphate amidohydrolase (rxn01484_c), EC 3.5.1.25
   H2O + N-Acetyl-D-glucosamine 6-phosphate <-> D-Glucosamine phosphate + Acetate  (cytosol)
   Genes: slg:SLGD_00263

5. Phosphoglucosamine Mutase (rxn32450_c), EC 5.4.2.10
   D-Glucosamine phosphate <-> D-Glucosamine1-phosphate  (cytosol)
   Genes: slg:SLGD_00864

6. Glucosamine-1-Phosphate N-Acetyltransferase (rxn30020_c), EC 2.3.1.157
   D-Glucosamine1-phosphate + Acetyl-CoA -> CoA + H+ + N-Acetyl-D-glucosamine1-phosphate  (cytosol)
   Genes: slg:SLGD_02409

7. Udp-N-Acetylglucosamine Diphosphorylase (rxn30068_c), EC 2.7.7.23
   N-Acetyl-D-glucosamine1-phosphate + UTP <-> PPi + UDP-N-acetylglucosamine  (cytosol)
   Genes: slg:SLGD_02409 or pmq:PM3016_6624

8. Udp-N-Acetylglucosamine Hydro-Lyase (Inverting; Udp-2-Acetamido-2,6-Dideoxy-Beta-L-Arabino-Hexos-4-Ulose-Forming) (rxn16543_c), EC 4.2.1.115
   UDP-N-acetylglucosamine -> UDP-2-acetamido-2,6-dideoxy-beta-L-arabino-4-hexulose + H2O  (cytosol)
   Genes: slg:SLGD_00327 or ggh:GHH_c32060

9. Phosphoenolpyruvate:Udp-N-Acetyl-D-Glucosamine 1-Carboxyvinyl-Transferase (rxn00461_c), EC 2.5.1.7
   UDP-N-acetylglucosamine + Phosphoenolpyruvate -> UDP-N-acetylglucosamine enolpyruvate + Phosphate  (cytosol)
   Genes: slg:SLGD_00900 or slg:SLGD_00923

10. UDP-N-acetylmuramate:NADP+ oxidoreductase (rxn02285_c), EC 1.1.1.158, 1.3.1.98
   NADP + UDP-MurNAc <-> NADPH + H+ + UDP-N-acetylglucosamine enolpyruvate  (cytosol)
   Genes: slg:SLGD_02091

11. UDP-N-acetylmuramate:NADP+ oxidoreductase (rxn02284_c), EC 1.1.1.158, 1.3.1.98
   UDP-MurNAc + NAD <-> NADH + H+ + UDP-N-acetylglucosamine enolpyruvate  (cytosol)
   Genes: slg:SLGD_02091

12. UDP-N-acetyl-D-glucosamine 2-epimerase (rxn00297_c), EC 5.1.3.14
   UDP-N-acetylglucosamine <-> UDP-N-acetyl-D-mannosamine  (cytosol)
   Genes: aem:CK911_10465 or slg:SLGD_00338

13. UDP-N-acetyl-D-mannosamine:NAD+ 1-oxidoreductase (rxn02377_c), EC 1.1.1.-, 1.1.1.336
   UDP-N-acetyl-D-mannosamine + H2O + 2 NAD <-> UDP-N-acetyl-D-mannosaminouronate + 2 NADH + 3 H+  (cytosol)
   Genes: slg:SLGD_00337

14. D-Glucosamine-6-Phosphate Aminohydrolase (Ketol Isomerizing) (rxn15061_c), EC 3.5.99.6
   H2O + D-Glucosamine phosphate <-> NH3 + 6-O-phosphonato-beta-D-fructofuranose  (cytosol)
   Genes: slg:SLGD_00265 or sbac:BVH56_02370

15. N-Acetylmuramate 6-Phosphate Hydro-Lyase (N-Acetyl-D-Glucosamine 6-Phosphate Forming) (rxn15745_c), EC 4.2.1.126
   2-acetamido-3-O-[(1R)-1-carboxylatoethyl]-2-deoxy-6-O-phosphonato-beta-D-glucopyranose + H2O <-> D-Lactate + N-Acetyl-D-glucosamine 6-phosphate  (cytosol)
   Genes: slg:SLGD_00715

16. N-Acetyl-D-glucosamine 6-phosphate 2-epimerase (rxn01506_c), EC 5.1.3.9
   N-Acetyl-D-glucosamine 6-phosphate <-> N-Acetylmannosamine 6-phosphate  (cytosol)
   Genes: slg:SLGD_00266

17. Protein-N(pai)-phosphohistidine:sugar N(pai)-phosphotransferase (rxn15746_c), EC 2.7.1.69
   N-Acetylmuramate + Protein N-pros-phosphohistidine <-> Protein histidine + 2-acetamido-3-O-[(1R)-1-carboxylatoethyl]-2-deoxy-6-O-phosphonato-beta-D-glucopyranose  (cytosol)
   Genes: slg:SLGD_01515

18. Udp-4-Deoxy-4-Formamido-L-Arabinose:Undecaprenyl-Phosphate 4-Deoxy-4-Formamido-L-Arabinosyltransferase (rxn07476_c), EC 2.4.2.-, 2.7.8.30
   UDP-L-Ara4FN + H+ + Undecaprenylphosphate <-> Undecaprenyl phosphate alpha-L-Ara4FN + UDP  (cytosol)
   Genes: pmai:CF386_11325

Genes: slg:SLGD_00327, ggh:GHH_c32060, slg:SLGD_00269, sln:SLUG_00250, slg:SLGD_02409, pmq:PM3016_6624, sln:SLUG_12030, slg:SLGD_00337, slg:SLGD_00263, slg:SLGD_00715, slg:SLGD_00900, slg:SLGD_00923, pmai:CF386_11325, aem:CK911_10465, slg:SLGD_00338, slg:SLGD_02091, slg:SLGD_00864, slg:SLGD_01515, slg:SLGD_00265, sbac:BVH56_02370, slg:SLGD_00266